One subsystem of ModelinRefCondition_dgdg183_9_12_15_c (bgoli/cbmpy-dev), a genome-scale metabolic model of an organism or community that the file does not name: 22 reactions.
The model file names no subsystems; reactions are grouped by the subsystem or pathway that their identifiers have in BiGG, VMH, KEGG or MetaCyc, so a group may be only a fragment of its pathway.

1. Glucokinase
   ATP + D-Glucose -> ADP + H+ + D-Glucose 6-phosphate  (cytosol)

2. enolase, EC 4.2.1.11
   D-Glycerate 2-phosphate <-> H2O + Phosphoenolpyruvate  (cytosol)

3. pyruvate kinase, EC 2.7.1.40
   ADP + H+ + Phosphoenolpyruvate -> ATP + Pyruvate  (cytosol)

4. pyruvate dehydrogenase, EC 1.2.1, 1.2.1.51, 1.2.4.1
   Nicotinamide adenine dinucleotide + Coenzyme A + Pyruvate -> Nicotinamide adenine dinucleotide - reduced + CO2 + Acetyl-CoA  (cytosol)

5. phosphoenolpyruvate synthase, EC 2.7.9.2
   ATP + H2O + Pyruvate -> 2 H+ + Phosphate + AMP + Phosphoenolpyruvate  (cytosol)

6. Pyruvate-ferredoxin oxidoreductase, EC 1.2.7.1, 1.2.7.11
   Coenzyme A + Pyruvate + 2 Oxidized ferredoxin -> H+ + CO2 + Acetyl-CoA + 2 Reduced ferredoxin  (cytosol)

7. phosphoglycerate mutase, EC 5.4.2.1, 5.4.2.11, 5.4.2.12
   D-Glycerate 2-phosphate <-> 3-Phospho-D-glycerate  (cytosol)

8. phosphoglycerate kinase, EC 2.7.2.3
   ATP + 3-Phospho-D-glycerate <-> ADP + 3-Phospho-D-glyceroyl phosphate  (cytosol)

9. glyceraldehyde-3-phosphate dehydrogenase (NAD(P)+) (phosphorylating), EC 1.2.1.13, 1.2.1.59
   H+ + Nicotinamide adenine dinucleotide phosphate - reduced + 3-Phospho-D-glyceroyl phosphate -> Nicotinamide adenine dinucleotide phosphate + Phosphate + Glyceraldehyde 3-phosphate  (cytosol)

10. triose-phosphate isomerase, EC 5.3.1.1
   Dihydroxyacetone phosphate <-> Glyceraldehyde 3-phosphate  (cytosol)

11. fructose-bisphosphate aldolase, EC 4.1.2.13
   D-Fructose 1,6-bisphosphate <-> Glyceraldehyde 3-phosphate + Dihydroxyacetone phosphate  (cytosol)

12. Diphosphoglyceromutase, EC 5.4.2.4
   3-Phospho-D-glyceroyl phosphate <-> H+ + 2,3-Disphospho-D-glycerate  (cytosol)

13. hexokinase (D-glucose_ATP), EC 2.7.1.1, 2.7.1.2
   ATP + D-Glucose -> ADP + D-Glucose 6-phosphate + H+  (cytosol)

14. Glucose-6-phosphate isomerase, EC 5.3.1.9
   D-Glucose 6-phosphate <-> D-Fructose 6-phosphate  (cytosol)

15. Phosphofructokinase, EC 2.7.1.11
   ATP + D-Fructose 6-phosphate -> ADP + H+ + D-Fructose 1,6-bisphosphate  (cytosol)

16. fructose-bisphosphatase, EC 3.1.3.11
   H2O + D-Fructose 1,6-bisphosphate -> Phosphate + D-Fructose 6-phosphate  (cytosol)

17. alcohol dehydrogenase (ethanol, NADP), EC 1.1.1.1, 1.1.1.184, 1.1.1.2
   Nicotinamide adenine dinucleotide phosphate + Ethanol <-> H+ + Nicotinamide adenine dinucleotide phosphate - reduced + Acetaldehyde  (cytosol)

18. glycogen phosphorylase
   Phosphate + Glycogen -> D-Glucose 1-phosphate  (cytosol)

19. glucose-1-phosphate adenylyltransferase, EC 2.7.7.27
   ATP + H+ + D-Glucose 1-phosphate -> Diphosphate + ADPglucose  (cytosol)

20. glycogen synthase (ADPGlc), EC 2.4.1.21
   ADPglucose -> ADP + H+ + Glycogen  (cytosol)

21. 1,4-alpha-glucan branching enzyme (glycogen -> bglycogen), EC 2.4.1.18
   Glycogen -> branching glycogen  (cytosol)

22. glycogen phosphorylase, EC 2.4.1.1
   Phosphate + branching glycogen -> D-Glucose 1-phosphate  (cytosol)

Subsystem: Glycolysis / Gluconeogenesis